Path2Models BMID000000142670: C5-Branched dibasic acid metabolism
Organism: Blattabacterium sp. (Blaberus giganteus)
5 reactions and 7 genes.
The model assigns no subsystems; reactions are grouped by the KEGG pathway of their KEGG reaction, so a group may be only a fragment of its pathway. Arrows are two-way because the pipeline did not curate directions.

- H2O + citraconate(2-) <=> D-erythro-3-methylmalate(2-) in the intracellular. R03898 (EC 4.2.1.35), encoded by BGIGA_557 or BGIGA_558.
- NADH(2-) + CO(2) + 2-oxobutanoate <=> D-erythro-3-methylmalate(2-) + NAD(+) in the intracellular. (2R,3S)-3-methylmalate:NAD+ oxidoreductase (EC 1.1.1.85, 1.1.1.n5), encoded by BGIGA_556.
- H2O + citraconate(2-) <=> D-citramalate(2-) in the intracellular. (R)-2-Methylmalate hydro-lyase (EC 4.2.1.35), encoded by BGIGA_557 or BGIGA_558.
- H(+) + 2 pyruvate <=> CO(2) + 2-acetyllactate in the intracellular. pyruvate:pyruvate acetaldehydetransferase (decarboxylating) (EC 2.2.1.6, 4.1.3.18), encoded by BGIGA_083 or BGIGA_084.
- CoA + itaconate(2-) + ATP <=> itaconyl-CoA(5-) + ADP + phosphate in the intracellular. Itaconate:CoA ligase (ADP-forming) (EC 6.2.1.5), encoded by BGIGA_050 or BGIGA_587.

Genes: BGIGA_557, BGIGA_558, BGIGA_556, BGIGA_083, BGIGA_084, BGIGA_050, BGIGA_587